One subsystem of S7_minglc_871_04-11-2021 (andreas-wagner-uzh/community-assembly-2022), a genome-scale metabolic model of an organism or community that the file does not name: 5 reactions.
The model file names no subsystems; reactions are grouped by the subsystem or pathway that their identifiers have in BiGG, VMH, KEGG or MetaCyc, so a group may be only a fragment of its pathway.

1. 2-Amino-3-carboxymuconate semialdehyde carboxy-lyase
   2-Amino-3-carboxymuconate semialdehyde => CO2 + 2-Aminomuconate semialdehyde  (cytosol)

2. 2-Aminomuconate semialdehyde:NAD+ 6-oxidoreductase
   H2O + NAD + 2-Aminomuconate semialdehyde => NADH + H+ + o-Aminomuconate  (cytosol)

3. N-Formylanthranilate amidohydrolase
   H2O + Formylanthranilate => for + anth  (cytosol)

4. 2-Aminophenol:oxygen oxidoreductase
   3 O2 + 4 o-Aminophenol => 6 H2O + 2 Isophenoxazine  (cytosol)

5. 3-Hydroxy-L-kynurenine hydrolase
   H2O + 3-Hydroxy-L-kynurenine => L-Alanine + 3-Hydroxyanthranilate  (cytosol)

Subsystem: Tryptophan metabolism